SRR9274852.asm1 (Gibbons-Lab/2021_microbiome_course_data): Fatty Acid Degradation
Organism: an organism or community that the file does not name
3 reactions and 7 genes.
The model file names no subsystems; reactions are grouped by the subsystem or pathway that their identifiers have in BiGG, VMH, KEGG or MetaCyc, so a group may be only a fragment of its pathway.

reaction | equation | compartment | EC | gene rule | PMID
Fatty acid  CoA ligase  tetradecanoate | ATP + Coenzyme A + Tetradecanoate (n-C14:0) => AMP + Diphosphate + Tetradecanoyl-CoA (n-C14:0CoA) | cytosol | - | k141_14_18 or k141_23_22 or k141_31_113 or k141_34_77 or k141_41_174 | -
3 hydroxyacyl CoA dehydratase  3 hydroxybutanoyl CoA | (S)-3-Hydroxybutanoyl-CoA <=> (R)-3-Hydroxybutyryl-CoA | cytosol | - | k141_46_70 | -
R hydroxy acyl CoA thioesterase  C40 | (R)-3-Hydroxybutyryl-CoA + H2O => (R)-3-Hydroxybutanoate + Coenzyme A + H+ | cytosol | - | k141_42_12 | -